v4.1.2 (Halion1/dFBA-Y.lipo): genome-scale metabolic model of Yarrowia lipolytica
File iYalinewPathways-Alltogether-Exchange-2.1.xml in the GitHub repository Halion1/dFBA-Y.lipo.

The model has 1936 reactions, 1680 metabolites and 850 genes. Metabolites by compartment: cytoplasm 582, mitochondrion 284, extracellular 167, peroxisome 123, endoplasmic reticulum membrane 103, endoplasmic reticulum 89, lipid particle 79, Golgi 71, cell envelope 49, nucleus 46, mitochondrial membrane 36, vacuole 18, vacuolar membrane 17, Golgi membrane 16.

Subsystems (reactions, genes):
- Reactions with no subsystem: 668, 183
- Biosynthesis of secondary metabolites: 401, 246
- Biosynthesis of antibiotics: 279, 200
- Exchange and demand reactions: 160, 0
- Biosynthesis of amino acids: 138, 97
- Fatty acid metabolism: 106, 33
- Carbon metabolism: 102, 98
- Purine metabolism: 85, 52
- Peroxisome: 83, 24
- Fatty acid degradation: 81, 25
- Sphingolipid metabolism: 80, 10
- Biosynthesis of unsaturated fatty acids: 79, 17
- Pyrimidine metabolism: 77, 29
- Gluconeogenesis: 68, 49
- Glycolysis: 68, 49
- Valine, leucine and isoleucine degradation: 55, 26
- 2-Oxocarboxylic acid metabolism: 54, 30
- Cysteine and methionine metabolism: 52, 35
- Inositol phosphate metabolism: 51, 18
- Pyruvate metabolism: 50, 47
- Glycerophospholipid metabolism: 46, 30
- Glycine, serine and threonine metabolism: 42, 33
- Fatty acid elongation: 42, 7
- Terpenoid backbone biosynthesis: 36, 15
- Aminoacyl-tRNA biosynthesis: 36, 35
- Phenylalanine, tyrosine and tryptophan biosynthesis: 35, 20
- Glyoxylate and dicarboxylate metabolism: 35, 41
- Arginine and proline metabolism: 33, 19
- Tyrosine metabolism: 33, 18
- Citrate cycle (TCA cycle): 33, 31
- Fatty acid biosynthesis: 32, 15
- Glycerolipid metabolism: 31, 29
- Alanine, aspartate and glutamate metabolism: 30, 21
- Nicotinate and nicotinamide metabolism: 30, 20
- One carbon pool by folate: 29, 17
- Pantothenate and CoA biosynthesis: 25, 17
- Tryptophan metabolism: 25, 24
- Phosphatidylinositol signaling system: 25, 8
- Steroid biosynthesis: 25, 19
- Propanoate metabolism: 23, 28
- Amino sugar and nucleotide sugar metabolism: 23, 26
- Glutathione metabolism: 23, 21
- Valine, leucine and isoleucine biosynthesis: 22, 11
- Arginine biosynthesis: 22, 15
- Pentose phosphate pathway: 21, 20
- Histidine metabolism: 20, 11
- Starch and sucrose metabolism: 19, 26
- Phenylalanine metabolism: 19, 12
- beta-Alanine metabolism: 19, 11
- Fructose and mannose metabolism: 19, 15
- Lysine degradation: 18, 18
- Sulfur metabolism: 16, 35
- Lysine biosynthesis: 16, 13
- Oxidative phosphorylation: 16, 64
- Autophagy - yeast: 15, 6
- Pentose and glucuronate interconversions: 15, 23
- Porphyrin and chlorophyll metabolism: 14, 13
- Thiamine metabolism: 13, 7
- Galactose metabolism: 13, 10
- Model specific: 12, 0
- Riboflavin metabolism: 12, 9
- Folate biosynthesis: 12, 8
- Alkane metabolism: 12, 13
- Selenocompound metabolism: 11, 11
- Biotin metabolism: 11, 12
- Ubiquinone and other terpenoid-quinone biosynthesis: 10, 11
- ABC transporters: 10, 2
- Butanoate metabolism: 9, 8
- Vitamin B6 metabolism: 8, 4
- Glycosylphosphatidylinositol (GPI)-anchor biosynthesis: 7, 9
- Transport, ER membrane to vacuolar membrane: 7, 0
- Transport, ER membrane to cell envelope: 7, 0
- Transport, extracellular: 7, 2
- MAPK signaling pathway - yeast: 6, 15
- Synthesis and degradation of ketone bodies: 6, 5
- Transport, ER membrane to lipid particle: 6, 0
- Longevity regulating pathway - multiple species: 5, 7
- Meiosis - yeast: 5, 4
- Transport, ER membrane to Golgi membrane: 5, 0
- Nitrogen metabolism: 4, 4
- Transport, ER membrane to mitochondrial membrane: 4, 0
- C5-Branched dibasic acid metabolism: 3, 3
- Monobactam biosynthesis: 3, 3
- N-Glycan biosynthesis: 3, 3
- RNA degradation: 3, 2
- Taurine and hypotaurine metabolism: 3, 3
- Sesquiterpenoid and triterpenoid biosynthesis: 3, 2
- Transport, ER membrane: 3, 0
- Transport, lipid particle: 3, 0
- Atrazine degradation: 2, 3
- Other types of O-glycan biosynthesis: 2, 7
- Various types of N-glycan biosynthesis: 2, 5
- Phosphonate and phosphinate metabolism: 2, 2
- Carbapenem biosynthesis: 2, 2
- Phagosome: 2, 13
- AGE-RAGE signaling pathway in diabetic complications: 2, 1
- Transport, envelope: 2, 0
- Transport, nucleus: 2, 0
- Transport, mitochondrial membrane: 2, 0
- Transport, peroxisome: 2, 3
- Cell cycle - yeast: 1, 1
- Mannose type O-glycan biosynthesis: 1, 3
- Sulfur relay system: 1, 2
- Transport, vacuolar membrane: 1, 0
- Transport, ER membrane to nucleus: 1, 0
- Transport, mitochondrion: 1, 0

Biomass reaction Biomass production: 0.0757 AMP + 86.7881 ATP + 0.4068 chitin + 0.0578 CMP + 0.0383 dAMP + 0.0377 dCMP + 0.0377 dGMP + 0.0383 dTMP + 0.093 GMP + 0.0032 trehalose + 0.0623 UMP + 0.4415 (1-3)-beta-D-glucan + 0.1104 mannan + protein + lipids => 86.7881 ADP + 86.7881 phosphate + biomass